1653435.3 (emmamglass/ProbioticsAndWomensHealth): Aminobenzoate degradation
Organism: Merdimonas faecis
4 reactions and 4 genes.
The model file names no subsystems; reactions are grouped by the subsystem or pathway that their identifiers have in BiGG, VMH, KEGG or MetaCyc, so a group may be only a fragment of its pathway.
Gene identifiers with a prefix, such as lagg:B0E33_10030, appear to be sequence matches in KEGG and can belong to other species.

reaction | equation | compartment | EC | gene rule | PMID
Acylamide aminohydrolase | Benzamide + H2O → Benzoate + NH3 | cytosol | 3.5.1.4 | lagg:B0E33_10030 | -
vanillin:NAD oxidoreductase | Vanillin + H2O + NAD ⇌ Vanillate + NADH + 2 H+ | cytosol | 1.2.1.67 | phr:C6569_00880 | -
Benzoyl phosphate phosphohydrolase | Benzoyl phosphate + H2O → Phosphate + H+ + Benzoate | cytosol | 3.6.1.7 | csci:HDCHBGLK_00252 | -
4-Nitrophenylphosphatase | 4-Nitrophenyl phosphate + H2O ⇌ PNP + Phosphate | cytosol | 3.1.3.1, 3.1.3.2, 3.1.3.41 | mej:Q7A_2497 | -

Genes: lagg:B0E33_10030, phr:C6569_00880, csci:HDCHBGLK_00252, mej:Q7A_2497